Cardiolipin Biosynthesis CL(a-13:0/a-21:0/i-14:0/a-15:0)[rac] (SMP0423414)

Organism: Mus musculus
Category: Metabolite Pathway / Metabolic

Summary
Cardiolipin (CL) is an important component of the inner mitochondrial membrane where it constitutes about 20% of the total lipid composition. It is essential for the optimal function of numerous enzymes that are involved in mitochondrial energy metabolism (Wikipedia). Cardiolipin biosynthesis occurs mainly in the mitochondria, but there also exists an alternative synthesis route for CDP-diacylglycerol that takes place in the endoplasmic reticulum. This second route may supplement this pathway. All membrane-localized enzymes are coloured dark green in the image. First, dihydroxyacetone phosphate (or glycerone phosphate) from glycolysis is used by the cytosolic enzyme glycerol-3-phosphate dehydrogenase [NAD(+)] to synthesize sn-glycerol 3-phosphate. Second, the mitochondrial outer membrane enzyme glycerol-3-phosphate acyltransferase esterifies an acyl-group to the sn-1 position of sn-glycerol 3-phosphate to form 1-acyl-sn-glycerol 3-phosphate (lysophosphatidic acid or LPA). Third, the enzyme 1-acyl-sn-glycerol-3-phosphate acyltransferase converts LPA into phosphatidic acid (PA or 1,2-diacyl-sn-glycerol 3-phosphate) by esterifying an acyl-group to the sn-2 position of the glycerol backbone. PA is then transferred to the inner mitochondrial membrane to continue cardiolipin synthesis. Fourth, magnesium-dependent phosphatidate cytidylyltransferase catalyzes the conversion of PA into CDP-diacylglycerol. Fifth, CDP-diacylglycerol--glycerol-3-phosphate 3-phosphatidyltransferase synthesizes phosphatidylglycerophosphate (PGP). Sixth, phosphatidylglycerophosphatase and protein-tyrosine phosphatase dephosphorylates PGP to form phosphatidylglycerol (PG). Last, cardiolipin synthase catalyzes the synthesis of cardiolipin by transferring a phosphatidyl group from a second CDP-diacylglycerol to PG. It requires a divalent metal cation cofactor.

References
PMID 3027100, PMID 3755721, PMID 3015943, PMID 1721057, PMID 16682971, PMID 16141072